Generated from BioCyc Pathway/Genome Database (SystemsBioinformatics/pub-data): suberin monomers biosynthesis
Organism: an organism or community that the file does not name
4 reactions and 5 genes.
The model file names no subsystems; reactions are grouped by the subsystem or pathway that their identifiers have in BiGG, VMH, KEGG or MetaCyc, so a group may be only a fragment of its pathway.

reaction | equation | compartment | EC | gene rule | PMID
acyl-coa thiolase (c18:1(c9)) | oleoyl-CoA + H2O => H+ + oleate + CoA | CCO-CYTOSOL | 3.1.2.2 | (BP2807) or (BP1733) | -
Palmitoyl-CoA hydrolase | palmitoyl-CoA + H2O => H+ + palmitate + CoA | CCO-CYTOSOL | 3.1.2.2 | (BP2807) or (BP1733) | -
RXN-16418 | alpha,omega-9Z-octadecenedioate + CoA + ATP <=> omega-carboxy-(9Z)-octadec-9-enoyl-CoA + diphosphate + AMP | CCO-CYTOSOL | 6.2.1.3 | (BP3246) or (BP1099) or (BP2811) | -
RXN-16389 | 16-hydroxypalmitate + CoA + ATP <=> 16-hydroxypalmitoyl-CoA + diphosphate + AMP | CCO-CYTOSOL | 6.2.1.3 | (BP2811) or (BP1099) or (BP3246) | -

Genes: BP2807, BP1733, BP3246, BP1099, BP2811